One subsystem of Model Exported from COBRA Toolbox (hongzhonglu/yeast_GEM_multi_omics_analysis), a genome-scale metabolic model of Saccharomyces cerevisiae S288C: 174 reactions and 28 genes.

reaction | equation | compartment | EC | gene rule | PMID
choline kinase | ATP + choline -> ADP + choline phosphate + H+ | cytoplasm | - | CKI1 | -
choline phosphate cytididyltransferase | choline phosphate + CTP + H+ -> CDP-choline + diphosphate | cytoplasm | - | PCT1 | -
ethanolamine kinase | ATP + ethanolamine -> ADP + H+ + O-phosphoethanolamine | cytoplasm | - | EKI1 or CKI1 | -
phosphoethanolamine cytidyltransferase | CTP + H+ + O-phosphoethanolamine -> CDP-ethanolamine + diphosphate | cytoplasm | - | ECT1 | -
glycerol-3-phosphate dehydrogenase (NAD) | dihydroxyacetone phosphate + H+ + NADH -> glycerol 3-phosphate + NAD | cytoplasm | - | GPD1 or GPD2 | -
CDP-diacylglycerol synthase (1-16:0, 2-16:1), ER membrane | H+ + phosphatidate (1-16:0, 2-16:1) + CTP <-> diphosphate + CDP-diacylglycerol (1-16:0, 2-16:1) | cytoplasm | - | CDS1 | -
PS synthase (1-16:0, 2-16:1), ER membrane | CDP-diacylglycerol (1-16:0, 2-16:1) + L-serine -> 2 H+ + CMP + phosphatidyl-L-serine (1-16:0, 2-16:1) | cytoplasm | - | CHO1 | -
CDP-diacylglycerol synthase (1-16:1, 2-16:1), ER membrane | H+ + phosphatidate (1-16:1, 2-16:1) + CTP <-> diphosphate + CDP-diacylglycerol (1-16:1, 2-16:1) | cytoplasm | - | CDS1 | -
PS synthase (1-16:1, 2-16:1), ER membrane | CDP-diacylglycerol (1-16:1, 2-16:1) + L-serine -> 2 H+ + CMP + phosphatidyl-L-serine (1-16:1, 2-16:1) | cytoplasm | - | CHO1 | -
CDP-diacylglycerol synthase (1-18:0, 2-16:1), ER membrane | H+ + phosphatidate (1-18:0, 2-16:1) + CTP <-> diphosphate + CDP-diacylglycerol (1-18:0, 2-16:1) | cytoplasm | - | CDS1 | -
PS synthase (1-18:0, 2-16:1), ER membrane | CDP-diacylglycerol (1-18:0, 2-16:1) + L-serine -> 2 H+ + CMP + phosphatidyl-L-serine (1-18:0, 2-16:1) | cytoplasm | - | CHO1 | -
CDP-diacylglycerol synthase (1-16:0, 2-18:1), ER membrane | H+ + phosphatidate (1-16:0, 2-18:1) + CTP <-> diphosphate + CDP-diacylglycerol (1-16:0, 2-18:1) | cytoplasm | - | CDS1 | -
PS synthase (1-16:0, 2-18:1), ER membrane | CDP-diacylglycerol (1-16:0, 2-18:1) + L-serine -> 2 H+ + CMP + phosphatidyl-L-serine (1-16:0, 2-18:1) | cytoplasm | - | CHO1 | -
CDP-diacylglycerol synthase (1-18:1, 2-16:1), mitochondrial membrane | CTP + H+ + phosphatidate (1-18:1, 2-16:1) <-> diphosphate + CDP-diacylglycerol (1-18:1, 2-16:1) | cytoplasm | - | CDS1 | -
PS synthase (1-18:1, 2-16:1), ER membrane | CDP-diacylglycerol (1-18:1, 2-16:1) + L-serine -> 2 H+ + CMP + phosphatidyl-L-serine (1-18:1, 2-16:1) | cytoplasm | - | CHO1 | -
PS synthase (1-16:1, 2-18:1), ER membrane | CDP-diacylglycerol (1-16:1, 2-18:1) + L-serine -> 2 H+ + CMP + phosphatidyl-L-serine (1-16:1, 2-18:1) | cytoplasm | - | CHO1 | -
PS synthase (1-18:0, 2-18:1), ER membrane | CDP-diacylglycerol (1-18:0, 2-18:1) + L-serine -> 2 H+ + CMP + phosphatidyl-L-serine (1-18:0, 2-18:1) | cytoplasm | - | CHO1 | -
PS synthase (1-18:1, 2-18:1), ER membrane | CDP-diacylglycerol (1-18:1, 2-18:1) + L-serine -> 2 H+ + CMP + phosphatidyl-L-serine (1-18:1, 2-18:1) | cytoplasm | - | CHO1 | -
lysoPI acyltransferase (1-18:0, 2-16:1), ER membrane | stearoyl-CoA + sn-2-acyl-1-lysophosphatidylinositol (16:1) <-> CoA + 1-phosphatidyl-1D-myo-inositol (1-18:0, 2-16:1) | cytoplasm | - | CST26 | -
lysoPI acyltransferase (1-18:0, 2-18:1), ER membrane | stearoyl-CoA + sn-2-acyl-1-lysophosphatidylinositol (18:1) <-> CoA + 1-phosphatidyl-1D-myo-inositol (1-18:0, 2-18:1) | cytoplasm | - | CST26 | -
PS decarboxylase (1-16:0, 2-16:1), mitochondrial membrane | phosphatidyl-L-serine (1-16:0, 2-16:1) -> CO2 + phosphatidylethanolamine (1-16:0, 2-16:1) | cytoplasm | - | PSD1 | -
PS decarboxylase (1-16:1, 2-16:1), mitochondrial membrane | phosphatidyl-L-serine (1-16:1, 2-16:1) -> CO2 + phosphatidylethanolamine (1-16:1, 2-16:1) | cytoplasm | - | PSD1 | -
PS decarboxylase (1-18:0, 2-16:1), mitochondrial membrane | phosphatidyl-L-serine (1-18:0, 2-16:1) -> CO2 + phosphatidylethanolamine (1-18:0, 2-16:1) | cytoplasm | - | PSD1 | -
PS decarboxylase (1-18:1, 2-16:1), mitochondrial membrane | phosphatidyl-L-serine (1-18:1, 2-16:1) -> CO2 + phosphatidylethanolamine (1-18:1, 2-16:1) | cytoplasm | - | PSD1 | -
PS decarboxylase (1-16:0, 2-18:1), mitochondrial membrane | phosphatidyl-L-serine (1-16:0, 2-18:1) -> CO2 + phosphatidylethanolamine (1-16:0, 2-18:1) | cytoplasm | - | PSD1 | -
PS decarboxylase (1-16:1, 2-18:1), mitochondrial membrane | phosphatidyl-L-serine (1-16:1, 2-18:1) -> CO2 + phosphatidylethanolamine (1-16:1, 2-18:1) | cytoplasm | - | PSD1 | -
PS decarboxylase (1-18:0, 2-18:1), mitochondrial membrane | phosphatidyl-L-serine (1-18:0, 2-18:1) -> CO2 + phosphatidylethanolamine (1-18:0, 2-18:1) | cytoplasm | - | PSD1 | -
PS decarboxylase (1-18:1, 2-18:1), mitochondrial membrane | phosphatidyl-L-serine (1-18:1, 2-18:1) -> CO2 + phosphatidylethanolamine (1-18:1, 2-18:1) | cytoplasm | - | PSD1 | -
PS decarboxylase (1-16:0, 2-16:1), Golgi membrane | phosphatidyl-L-serine (1-16:0, 2-16:1) -> CO2 + phosphatidylethanolamine (1-16:0, 2-16:1) | cytoplasm | - | PSD2 | -
PS decarboxylase (1-16:1, 2-16:1), Golgi membrane | phosphatidyl-L-serine (1-16:1, 2-16:1) -> CO2 + phosphatidylethanolamine (1-16:1, 2-16:1) | cytoplasm | - | PSD2 | -
PS decarboxylase (1-18:0, 2-16:1), Golgi membrane | phosphatidyl-L-serine (1-18:0, 2-16:1) -> CO2 + phosphatidylethanolamine (1-18:0, 2-16:1) | cytoplasm | - | PSD2 | -
PS decarboxylase (1-18:1, 2-16:1), Golgi membrane | phosphatidyl-L-serine (1-18:1, 2-16:1) -> CO2 + phosphatidylethanolamine (1-18:1, 2-16:1) | cytoplasm | - | PSD2 | -
PS decarboxylase (1-16:0, 2-18:1), Golgi membrane | phosphatidyl-L-serine (1-16:0, 2-18:1) -> CO2 + phosphatidylethanolamine (1-16:0, 2-18:1) | cytoplasm | - | PSD2 | -
PS decarboxylase (1-16:1, 2-18:1), Golgi membrane | phosphatidyl-L-serine (1-16:1, 2-18:1) -> CO2 + phosphatidylethanolamine (1-16:1, 2-18:1) | cytoplasm | - | PSD2 | -
PS decarboxylase (1-18:0, 2-18:1), Golgi membrane | phosphatidyl-L-serine (1-18:0, 2-18:1) -> CO2 + phosphatidylethanolamine (1-18:0, 2-18:1) | cytoplasm | - | PSD2 | -
PS decarboxylase (1-18:1, 2-18:1), Golgi membrane | phosphatidyl-L-serine (1-18:1, 2-18:1) -> CO2 + phosphatidylethanolamine (1-18:1, 2-18:1) | cytoplasm | - | PSD2 | -
PS decarboxylase (1-16:0, 2-16:1), vacuolar membrane | phosphatidyl-L-serine (1-16:0, 2-16:1) -> CO2 + phosphatidylethanolamine (1-16:0, 2-16:1) | cytoplasm | - | PSD2 | -
PS decarboxylase (1-16:1, 2-16:1), vacuolar membrane | phosphatidyl-L-serine (1-16:1, 2-16:1) -> CO2 + phosphatidylethanolamine (1-16:1, 2-16:1) | cytoplasm | - | PSD2 | -
PS decarboxylase (1-18:0, 2-16:1), vacuolar membrane | phosphatidyl-L-serine (1-18:0, 2-16:1) -> CO2 + phosphatidylethanolamine (1-18:0, 2-16:1) | cytoplasm | - | PSD2 | -
PS decarboxylase (1-18:1, 2-16:1), vacuolar membrane | phosphatidyl-L-serine (1-18:1, 2-16:1) -> CO2 + phosphatidylethanolamine (1-18:1, 2-16:1) | cytoplasm | - | PSD2 | -
PS decarboxylase (1-16:0, 2-18:1), vacuolar membrane | phosphatidyl-L-serine (1-16:0, 2-18:1) -> CO2 + phosphatidylethanolamine (1-16:0, 2-18:1) | cytoplasm | - | PSD2 | -
PS decarboxylase (1-16:1, 2-18:1), vacuolar membrane | phosphatidyl-L-serine (1-16:1, 2-18:1) -> CO2 + phosphatidylethanolamine (1-16:1, 2-18:1) | cytoplasm | - | PSD2 | -
PS decarboxylase (1-18:0, 2-18:1), vacuolar membrane | phosphatidyl-L-serine (1-18:0, 2-18:1) -> CO2 + phosphatidylethanolamine (1-18:0, 2-18:1) | cytoplasm | - | PSD2 | -
PS decarboxylase (1-18:1, 2-18:1), vacuolar membrane | phosphatidyl-L-serine (1-18:1, 2-18:1) -> CO2 + phosphatidylethanolamine (1-18:1, 2-18:1) | cytoplasm | - | PSD2 | -
ethanolaminephosphotransferase (1-16:0, 2-16:1), ER membrane | diglyceride (1-16:0, 2-16:1) + CDP-ethanolamine -> H+ + CMP + phosphatidylethanolamine (1-16:0, 2-16:1) | cytoplasm | - | EPT1 | -
PE methyltransferase (1-16:0, 2-16:1), ER membrane | phosphatidylethanolamine (1-16:0, 2-16:1) + S-adenosyl-L-methionine -> H+ + S-adenosyl-L-homocysteine + phosphatidyl-N-methylethanolamine (1-16:0, 2-16:1) | cytoplasm | - | CHO2 or OPI3 | -
phosphatidyl-N-methylethanolamine methyltransferase (1-16:0, 2-16:1), ER membrane | S-adenosyl-L-methionine + phosphatidyl-N-methylethanolamine (1-16:0, 2-16:1) -> H+ + S-adenosyl-L-homocysteine + phosphatidyl-N,N-dimethylethanolamine (1-16:0, 2-16:1) | cytoplasm | - | OPI3 | -
phosphatidyl-N,N-dimethylethanolamine methyltransferase (1-16:0, 2-16:1), ER membrane | S-adenosyl-L-methionine + phosphatidyl-N,N-dimethylethanolamine (1-16:0, 2-16:1) -> H+ + S-adenosyl-L-homocysteine + phosphatidylcholine (1-16:0, 2-16:1) | cytoplasm | - | OPI3 | -
PC phospholipase B (1-16:0, 2-16:1), ER membrane | H2O + phosphatidylcholine (1-16:0, 2-16:1) -> H+ + palmitoleate + 1-acylglycerophosphocholine (16:0) | cytoplasm | - | NTE1 | -
LPC phospholipase B (16:0), ER membrane | H2O + 1-acylglycerophosphocholine (16:0) -> H+ + palmitate + sn-glycero-3-phosphocholine | cytoplasm | - | NTE1 | -
ethanolaminephosphotransferase (1-16:1, 2-16:1), ER membrane | diglyceride (1-16:1, 2-16:1) + CDP-ethanolamine -> H+ + CMP + phosphatidylethanolamine (1-16:1, 2-16:1) | cytoplasm | - | EPT1 | -
PE methyltransferase (1-16:1, 2-16:1), ER membrane | S-adenosyl-L-methionine + phosphatidylethanolamine (1-16:1, 2-16:1) -> H+ + S-adenosyl-L-homocysteine + phosphatidyl-N-methylethanolamine (1-16:1, 2-16:1) | cytoplasm | - | CHO2 or OPI3 | -
phosphatidyl-N-methylethanolamine methyltransferase (1-16:1, 2-16:1), ER membrane | S-adenosyl-L-methionine + phosphatidyl-N-methylethanolamine (1-16:1, 2-16:1) -> H+ + S-adenosyl-L-homocysteine + phosphatidyl-N,N-dimethylethanolamine (1-16:1, 2-16:1) | cytoplasm | - | OPI3 | -
phosphatidyl-N,N-dimethylethanolamine methyltransferase (1-16:1, 2-16:1), ER membrane | S-adenosyl-L-methionine + phosphatidyl-N,N-dimethylethanolamine (1-16:1, 2-16:1) -> H+ + S-adenosyl-L-homocysteine + phosphatidylcholine (1-16:1, 2-16:1) | cytoplasm | - | OPI3 | -
PC phospholipase B (1-16:1, 2-16:1), ER membrane | H2O + phosphatidylcholine (1-16:1, 2-16:1) -> H+ + palmitoleate + 1-acylglycerophosphocholine (16:1) | cytoplasm | - | NTE1 | -
LPC phospholipase B (16:1), ER membrane | H2O + 1-acylglycerophosphocholine (16:1) -> H+ + palmitoleate + sn-glycero-3-phosphocholine | cytoplasm | - | NTE1 | -
ethanolaminephosphotransferase (1-18:0, 2-16:1), ER membrane | diglyceride (1-18:0, 2-16:1) + CDP-ethanolamine -> H+ + CMP + phosphatidylethanolamine (1-18:0, 2-16:1) | cytoplasm | - | EPT1 | -
PE methyltransferase (1-18:0, 2-16:1), ER membrane | S-adenosyl-L-methionine + phosphatidylethanolamine (1-18:0, 2-16:1) -> H+ + S-adenosyl-L-homocysteine + phosphatidyl-N-methylethanolamine (1-18:0, 2-16:1) | cytoplasm | - | CHO2 or OPI3 | -
phosphatidyl-N-methylethanolamine methyltransferase (1-18:0, 2-16:1), ER membrane | S-adenosyl-L-methionine + phosphatidyl-N-methylethanolamine (1-18:0, 2-16:1) -> H+ + S-adenosyl-L-homocysteine + phosphatidyl-N,N-dimethylethanolamine (1-18:0, 2-16:1) | cytoplasm | - | OPI3 | -
phosphatidyl-N,N-dimethylethanolamine methyltransferase (1-18:0, 2-16:1), ER membrane | S-adenosyl-L-methionine + phosphatidyl-N,N-dimethylethanolamine (1-18:0, 2-16:1) -> H+ + S-adenosyl-L-homocysteine + phosphatidylcholine (1-18:0, 2-16:1) | cytoplasm | - | OPI3 | -
PC phospholipase B (1-18:0, 2-16:1), ER membrane | H2O + phosphatidylcholine (1-18:0, 2-16:1) -> H+ + palmitoleate + 1-acylglycerophosphocholine (18:0) | cytoplasm | - | NTE1 | -
LPC phospholipase B (18:0), ER membrane | H2O + 1-acylglycerophosphocholine (18:0) -> H+ + stearate + sn-glycero-3-phosphocholine | cytoplasm | - | NTE1 | -
ethanolaminephosphotransferase (1-18:1, 2-16:1), ER membrane | diglyceride (1-18:1, 2-16:1) + CDP-ethanolamine -> H+ + CMP + phosphatidylethanolamine (1-18:1, 2-16:1) | cytoplasm | - | EPT1 | -
PE methyltransferase (1-18:1, 2-16:1), ER membrane | S-adenosyl-L-methionine + phosphatidylethanolamine (1-18:1, 2-16:1) -> H+ + S-adenosyl-L-homocysteine + phosphatidyl-N-methylethanolamine (1-18:1, 2-16:1) | cytoplasm | - | CHO2 or OPI3 | -
phosphatidyl-N-methylethanolamine methyltransferase (1-18:1, 2-16:1), ER membrane | S-adenosyl-L-methionine + phosphatidyl-N-methylethanolamine (1-18:1, 2-16:1) -> H+ + S-adenosyl-L-homocysteine + phosphatidyl-N,N-dimethylethanolamine (1-18:1, 2-16:1) | cytoplasm | - | OPI3 | -
phosphatidyl-N,N-dimethylethanolamine methyltransferase (1-18:1, 2-16:1), ER membrane | S-adenosyl-L-methionine + phosphatidyl-N,N-dimethylethanolamine (1-18:1, 2-16:1) -> H+ + S-adenosyl-L-homocysteine + phosphatidylcholine (1-18:1, 2-16:1) | cytoplasm | - | OPI3 | -
PC phospholipase B (1-18:1, 2-16:1), ER membrane | H2O + phosphatidylcholine (1-18:1, 2-16:1) -> H+ + palmitoleate + 1-acylglycerophosphocholine (18:1) | cytoplasm | - | NTE1 | -
LPC phospholipase B (18:1), ER membrane | H2O + 1-acylglycerophosphocholine (18:1) -> H+ + oleate + sn-glycero-3-phosphocholine | cytoplasm | - | NTE1 | -
ethanolaminephosphotransferase (1-16:0, 2-18:1), ER membrane | diglyceride (1-16:0, 2-18:1) + CDP-ethanolamine -> H+ + CMP + phosphatidylethanolamine (1-16:0, 2-18:1) | cytoplasm | - | EPT1 | -
PE methyltransferase (1-16:0, 2-18:1), ER membrane | S-adenosyl-L-methionine + phosphatidylethanolamine (1-16:0, 2-18:1) -> H+ + S-adenosyl-L-homocysteine + phosphatidyl-N-methylethanolamine (1-16:0, 2-18:1) | cytoplasm | - | CHO2 or OPI3 | -
phosphatidyl-N-methylethanolamine methyltransferase (1-16:0, 2-18:1), ER membrane | S-adenosyl-L-methionine + phosphatidyl-N-methylethanolamine (1-16:0, 2-18:1) -> H+ + S-adenosyl-L-homocysteine + phosphatidyl-N,N-dimethylethanolamine (1-16:0, 2-18:1) | cytoplasm | - | OPI3 | -
phosphatidyl-N,N-dimethylethanolamine methyltransferase (1-16:0, 2-18:1), ER membrane | S-adenosyl-L-methionine + phosphatidyl-N,N-dimethylethanolamine (1-16:0, 2-18:1) -> H+ + S-adenosyl-L-homocysteine + phosphatidylcholine (1-16:0, 2-18:1) | cytoplasm | - | OPI3 | -
PC phospholipase B (1-16:0, 2-18:1), ER membrane | H2O + phosphatidylcholine (1-16:0, 2-18:1) -> H+ + oleate + 1-acylglycerophosphocholine (16:0) | cytoplasm | - | NTE1 | -
ethanolaminephosphotransferase (1-16:1, 2-18:1), ER membrane | diglyceride (1-16:1, 2-18:1) + CDP-ethanolamine -> H+ + CMP + phosphatidylethanolamine (1-16:1, 2-18:1) | cytoplasm | - | EPT1 | -
PE methyltransferase (1-16:1, 2-18:1), ER membrane | S-adenosyl-L-methionine + phosphatidylethanolamine (1-16:1, 2-18:1) -> H+ + S-adenosyl-L-homocysteine + phosphatidyl-N-methylethanolamine (1-16:1, 2-18:1) | cytoplasm | - | CHO2 or OPI3 | -
phosphatidyl-N-methylethanolamine methyltransferase (1-16:1, 2-18:1), ER membrane | S-adenosyl-L-methionine + phosphatidyl-N-methylethanolamine (1-16:1, 2-18:1) -> H+ + S-adenosyl-L-homocysteine + phosphatidyl-N,N-dimethylethanolamine (1-16:1, 2-18:1) | cytoplasm | - | OPI3 | -
phosphatidyl-N,N-dimethylethanolamine methyltransferase (1-16:1, 2-18:1), ER membrane | S-adenosyl-L-methionine + phosphatidyl-N,N-dimethylethanolamine (1-16:1, 2-18:1) -> H+ + S-adenosyl-L-homocysteine + phosphatidylcholine (1-16:1, 2-18:1) | cytoplasm | - | OPI3 | -
PC phospholipase B (1-16:1, 2-18:1), ER membrane | H2O + phosphatidylcholine (1-16:1, 2-18:1) -> H+ + oleate + 1-acylglycerophosphocholine (16:1) | cytoplasm | - | NTE1 | -
ethanolaminephosphotransferase (1-18:0, 2-18:1), ER membrane | diglyceride (1-18:0, 2-18:1) + CDP-ethanolamine -> H+ + CMP + phosphatidylethanolamine (1-18:0, 2-18:1) | cytoplasm | - | EPT1 | -
PE methyltransferase (1-18:0, 2-18:1), ER membrane | S-adenosyl-L-methionine + phosphatidylethanolamine (1-18:0, 2-18:1) -> H+ + S-adenosyl-L-homocysteine + phosphatidyl-N-methylethanolamine (1-18:0, 2-18:1) | cytoplasm | - | CHO2 or OPI3 | -
phosphatidyl-N-methylethanolamine methyltransferase (1-18:0, 2-18:1), ER membrane | S-adenosyl-L-methionine + phosphatidyl-N-methylethanolamine (1-18:0, 2-18:1) -> H+ + S-adenosyl-L-homocysteine + phosphatidyl-N,N-dimethylethanolamine (1-18:0, 2-18:1) | cytoplasm | - | OPI3 | -
phosphatidyl-N,N-dimethylethanolamine methyltransferase (1-18:0, 2-18:1), ER membrane | S-adenosyl-L-methionine + phosphatidyl-N,N-dimethylethanolamine (1-18:0, 2-18:1) -> H+ + S-adenosyl-L-homocysteine + phosphatidylcholine (1-18:0, 2-18:1) | cytoplasm | - | OPI3 | -
PC phospholipase B (1-18:0, 2-18:1), ER membrane | H2O + phosphatidylcholine (1-18:0, 2-18:1) -> H+ + oleate + 1-acylglycerophosphocholine (18:0) | cytoplasm | - | NTE1 | -
ethanolaminephosphotransferase (1-18:1, 2-18:1), ER membrane | diglyceride (1-18:1, 2-18:1) + CDP-ethanolamine -> H+ + CMP + phosphatidylethanolamine (1-18:1, 2-18:1) | cytoplasm | - | EPT1 | -
PE methyltransferase (1-18:1, 2-18:1), ER membrane | S-adenosyl-L-methionine + phosphatidylethanolamine (1-18:1, 2-18:1) -> H+ + S-adenosyl-L-homocysteine + phosphatidyl-N-methylethanolamine (1-18:1, 2-18:1) | cytoplasm | - | CHO2 or OPI3 | -
phosphatidyl-N-methylethanolamine methyltransferase (1-18:1, 2-18:1), ER membrane | S-adenosyl-L-methionine + phosphatidyl-N-methylethanolamine (1-18:1, 2-18:1) -> H+ + S-adenosyl-L-homocysteine + phosphatidyl-N,N-dimethylethanolamine (1-18:1, 2-18:1) | cytoplasm | - | OPI3 | -
phosphatidyl-N,N-dimethylethanolamine methyltransferase (1-18:1, 2-18:1), ER membrane | S-adenosyl-L-methionine + phosphatidyl-N,N-dimethylethanolamine (1-18:1, 2-18:1) -> H+ + S-adenosyl-L-homocysteine + phosphatidylcholine (1-18:1, 2-18:1) | cytoplasm | - | OPI3 | -
PC phospholipase B (1-18:1, 2-18:1), ER membrane | H2O + phosphatidylcholine (1-18:1, 2-18:1) -> H+ + oleate + 1-acylglycerophosphocholine (18:1) | cytoplasm | - | NTE1 | -
cholinephosphotransferase (1-16:0, 2-16:1), ER membrane | diglyceride (1-16:0, 2-16:1) + CDP-choline -> H+ + CMP + phosphatidylcholine (1-16:0, 2-16:1) | cytoplasm | - | EPT1 or CPT1 | -
cholinephosphotransferase (1-16:1, 2-16:1), ER membrane | diglyceride (1-16:1, 2-16:1) + CDP-choline -> H+ + CMP + phosphatidylcholine (1-16:1, 2-16:1) | cytoplasm | - | EPT1 or CPT1 | -
cholinephosphotransferase (1-18:0, 2-16:1), ER membrane | diglyceride (1-18:0, 2-16:1) + CDP-choline -> H+ + CMP + phosphatidylcholine (1-18:0, 2-16:1) | cytoplasm | - | EPT1 or CPT1 | -
cholinephosphotransferase (1-18:1, 2-16:1), ER membrane | diglyceride (1-18:1, 2-16:1) + CDP-choline -> H+ + CMP + phosphatidylcholine (1-18:1, 2-16:1) | cytoplasm | - | EPT1 or CPT1 | -
cholinephosphotransferase (1-16:0, 2-18:1), ER membrane | diglyceride (1-16:0, 2-18:1) + CDP-choline -> H+ + CMP + phosphatidylcholine (1-16:0, 2-18:1) | cytoplasm | - | EPT1 or CPT1 | -
cholinephosphotransferase (1-16:1, 2-18:1), ER membrane | diglyceride (1-16:1, 2-18:1) + CDP-choline -> H+ + CMP + phosphatidylcholine (1-16:1, 2-18:1) | cytoplasm | - | EPT1 or CPT1 | -
cholinephosphotransferase (1-18:0, 2-18:1), ER membrane | diglyceride (1-18:0, 2-18:1) + CDP-choline -> H+ + CMP + phosphatidylcholine (1-18:0, 2-18:1) | cytoplasm | - | EPT1 or CPT1 | -
cholinephosphotransferase (1-18:1, 2-18:1), ER membrane | diglyceride (1-18:1, 2-18:1) + CDP-choline -> H+ + CMP + phosphatidylcholine (1-18:1, 2-18:1) | cytoplasm | - | EPT1 or CPT1 | -
CL synthase (1-16:0, 2-16:1, 3-18:1, 4-16:1), mitochondrial membrane | CDP-diacylglycerol (1-16:0, 2-16:1) + phosphatidylglycerol (1-18:1, 2-16:1) -> 2 H+ + CMP + cardiolipin (1-16:0, 2-16:1, 3-18:1, 4-16:1) | cytoplasm | - | CRD1 | -
CL synthase (1-18:0, 2-16:1, 3-18:1, 4-16:1), mitochondrial membrane | CDP-diacylglycerol (1-18:0, 2-16:1) + phosphatidylglycerol (1-18:1, 2-16:1) -> 2 H+ + CMP + cardiolipin (1-18:0, 2-16:1, 3-18:1, 4-16:1) | cytoplasm | - | CRD1 | -
CL (1-16:0, 2-16:1, 3-18:0, 4-16:1) phospholipase (1-position), mitochondrial membrane | H2O + cardiolipin (1-16:0, 2-16:1, 3-18:0, 4-16:1) -> H+ + palmitate + monolysocardiolipin (2-16:1, 3-18:0, 4-16:1) | cytoplasm | - | CLD1 | -
MLCL (2-16:1, 3-18:0, 4-16:1):PC (1-18:0, 2-16:1) acyltransferase, mitochondrial membrane | monolysocardiolipin (2-16:1, 3-18:0, 4-16:1) + phosphatidylcholine (1-18:0, 2-16:1) <-> cardiolipin (1-16:1, 2-16:1, 3-18:0, 4-16:1) + 1-acylglycerophosphocholine (18:0) | cytoplasm | - | TAZ1 | -
MLCL (2-16:1, 3-18:1, 4-16:1):PC (1-18:0, 2-16:1) acyltransferase, mitochondrial membrane | monolysocardiolipin (2-16:1, 3-18:1, 4-16:1) + phosphatidylcholine (1-18:0, 2-16:1) <-> cardiolipin (1-16:1, 2-16:1, 3-18:1, 4-16:1) + 1-acylglycerophosphocholine (18:0) | cytoplasm | - | TAZ1 | -
MLCL (2-18:1, 3-16:0, 4-18:1):PC (1-18:0, 2-16:1) acyltransferase, mitochondrial membrane | monolysocardiolipin (2-18:1, 3-16:0, 4-18:1) + phosphatidylcholine (1-18:0, 2-16:1) <-> cardiolipin (1-16:1, 2-18:1, 3-16:0, 4-18:1) + 1-acylglycerophosphocholine (18:0) | cytoplasm | - | TAZ1 | -
lysoPC acyltransferase (1-18:0, 2-16:1), mitochondrial membrane | 1-acylglycerophosphocholine (18:0) + palmitoleoyl-CoA(4-) -> phosphatidylcholine (1-18:0, 2-16:1) + CoA | cytoplasm | - | - | -
lysoPC acyltransferase (1-18:0, 2-18:1), mitochondrial membrane | 1-acylglycerophosphocholine (18:0) + oleoyl-CoA -> phosphatidylcholine (1-18:0, 2-18:1) + CoA | cytoplasm | - | - | -
CL (1-18:0, 2-16:1, 3-18:0, 4-16:1) phospholipase (1-position), mitochondrial membrane | H2O + cardiolipin (1-18:0, 2-16:1, 3-18:0, 4-16:1) -> H+ + monolysocardiolipin (2-16:1, 3-18:0, 4-16:1) + stearate | cytoplasm | - | CLD1 | -
CL (1-16:0, 2-18:1, 3-16:1, 4-16:1) phospholipase (1-position), mitochondrial membrane | H2O + cardiolipin (1-16:0, 2-18:1, 3-16:1, 4-16:1) -> H+ + palmitate + monolysocardiolipin (2-18:1, 3-16:1, 4-16:1) | cytoplasm | - | CLD1 | -
MLCL (2-18:1, 3-16:1, 4-16:1):PC (1-16:0, 2-16:1) acyltransferase, mitochondrial membrane | monolysocardiolipin (2-18:1, 3-16:1, 4-16:1) + phosphatidylcholine (1-16:0, 2-16:1) <-> cardiolipin (1-16:1, 2-18:1, 3-16:1, 4-16:1) + 1-acylglycerophosphocholine (16:0) | cytoplasm | - | TAZ1 | -
MLCL (2-16:1, 3-16:0, 4-18:1):PC (1-16:0, 2-16:1) acyltransferase, mitochondrial membrane | monolysocardiolipin (2-16:1, 3-16:0, 4-18:1) + phosphatidylcholine (1-16:0, 2-16:1) <-> cardiolipin (1-16:1, 2-16:1, 3-16:0, 4-18:1) + 1-acylglycerophosphocholine (16:0) | cytoplasm | - | TAZ1 | -
CL (1-16:1, 2-16:1, 3-16:0, 4-18:1) phospholipase (3-position), mitochondrial membrane | H2O + cardiolipin (1-16:1, 2-16:1, 3-16:0, 4-18:1) -> H+ + palmitate + monolysocardiolipin (1-16:1, 2-16:1, 4-18:1) | cytoplasm | - | CLD1 | -
MLCL (1-16:1, 2-16:1, 4-18:1):PC (1-18:1, 2-16:1) acyltransferase, mitochondrial membrane | monolysocardiolipin (1-16:1, 2-16:1, 4-18:1) + phosphatidylcholine (1-18:1, 2-16:1) <-> cardiolipin (1-16:1, 2-16:1, 3-16:1, 4-18:1) + 1-acylglycerophosphocholine (18:1) | cytoplasm | - | TAZ1 | -
MLCL (2-16:1, 3-16:1, 4-16:1):PC (1-18:1, 2-18:1) acyltransferase, mitochondrial membrane | monolysocardiolipin (2-16:1, 3-16:1, 4-16:1) + phosphatidylcholine (1-18:1, 2-18:1) <-> cardiolipin (1-18:1, 2-16:1, 3-16:1, 4-16:1) + 1-acylglycerophosphocholine (18:1) | cytoplasm | - | TAZ1 | -
MLCL (1-18:1, 2-16:1, 4-16:1):PC (1-16:0, 2-16:1) acyltransferase, mitochondrial membrane | monolysocardiolipin (1-18:1, 2-16:1, 4-16:1) + phosphatidylcholine (1-16:0, 2-16:1) <-> cardiolipin (1-18:1, 2-16:1, 3-16:1, 4-16:1) + 1-acylglycerophosphocholine (16:0) | cytoplasm | - | TAZ1 | -
MLCL (1-18:0, 2-16:1, 4-18:1):PC (1-16:0, 2-16:1) acyltransferase, mitochondrial membrane | monolysocardiolipin (1-18:0, 2-16:1, 4-18:1) + phosphatidylcholine (1-16:0, 2-16:1) <-> cardiolipin (1-18:0, 2-16:1, 3-16:1, 4-18:1) + 1-acylglycerophosphocholine (16:0) | cytoplasm | - | TAZ1 | -
lysoPC acyltransferase (1-16:0, 2-16:1), mitochondrial membrane | 1-acylglycerophosphocholine (16:0) + palmitoleoyl-CoA(4-) -> phosphatidylcholine (1-16:0, 2-16:1) + CoA | cytoplasm | - | - | -
lysoPC acyltransferase (1-16:0, 2-18:1), mitochondrial membrane | 1-acylglycerophosphocholine (16:0) + oleoyl-CoA -> phosphatidylcholine (1-16:0, 2-18:1) + CoA | cytoplasm | - | - | -
MLCL (2-16:1, 3-16:1, 4-18:1):PC (1-18:1, 2-18:1) acyltransferase, mitochondrial membrane | monolysocardiolipin (2-16:1, 3-16:1, 4-18:1) + phosphatidylcholine (1-18:1, 2-18:1) <-> cardiolipin (1-18:1, 2-16:1, 3-16:1, 4-18:1) + 1-acylglycerophosphocholine (18:1) | cytoplasm | - | TAZ1 | -
MLCL (2-18:1, 3-18:1, 4-16:1):PC (1-18:1, 2-16:1) acyltransferase, mitochondrial membrane | monolysocardiolipin (2-18:1, 3-18:1, 4-16:1) + phosphatidylcholine (1-18:1, 2-16:1) <-> cardiolipin (1-16:1, 2-18:1, 3-18:1, 4-16:1) + 1-acylglycerophosphocholine (18:1) | cytoplasm | - | TAZ1 | -
MLCL (1-16:1, 2-16:1, 4-16:1):PC (1-18:1, 2-16:1) acyltransferase, mitochondrial membrane | monolysocardiolipin (1-16:1, 2-16:1, 4-16:1) + phosphatidylcholine (1-18:1, 2-16:1) <-> cardiolipin (1-16:1, 2-16:1, 3-16:1, 4-16:1) + 1-acylglycerophosphocholine (18:1) | cytoplasm | - | TAZ1 | -
MLCL (1-16:0, 2-18:1, 4-16:1):PC (1-18:1, 2-18:1) acyltransferase, mitochondrial membrane | monolysocardiolipin (1-16:0, 2-18:1, 4-16:1) + phosphatidylcholine (1-18:1, 2-18:1) <-> cardiolipin (1-16:0, 2-18:1, 3-18:1, 4-16:1) + 1-acylglycerophosphocholine (18:1) | cytoplasm | - | TAZ1 | -
CL (1-16:0, 2-18:1, 3-18:1, 4-16:1) phospholipase (1-position), mitochondrial membrane | H2O + cardiolipin (1-16:0, 2-18:1, 3-18:1, 4-16:1) -> H+ + palmitate + monolysocardiolipin (2-18:1, 3-18:1, 4-16:1) | cytoplasm | - | CLD1 | -
lysoPC acyltransferase (1-18:1, 2-16:1), mitochondrial membrane | 1-acylglycerophosphocholine (18:1) + palmitoleoyl-CoA(4-) -> phosphatidylcholine (1-18:1, 2-16:1) + CoA | cytoplasm | - | - | -
lysoPC acyltransferase (1-18:1, 2-18:1), mitochondrial membrane | 1-acylglycerophosphocholine (18:1) + oleoyl-CoA -> phosphatidylcholine (1-18:1, 2-18:1) + CoA | cytoplasm | - | - | -
PS phospholipase B (1-16:0, 2-16:1), cell envelope | H2O + phosphatidyl-L-serine (1-16:0, 2-16:1) -> H+ + palmitoleate + 1-acylglycerophosphoserine (16:0) | cytoplasm | - | PLB2 or PLB3 | -
LPS phospholipase B (16:0), cell envelope | H2O + 1-acylglycerophosphoserine (16:0) -> H+ + palmitate + sn-glycero-3-phosphoserine | cytoplasm | - | PLB2 or PLB3 | -
PS phospholipase B (1-16:1, 2-16:1), cell envelope | H2O + phosphatidyl-L-serine (1-16:1, 2-16:1) -> H+ + palmitoleate + 1-acylglycerophosphoserine (16:1) | cytoplasm | - | PLB2 or PLB3 | -
LPS phospholipase B (16:1), cell envelope | H2O + 1-acylglycerophosphoserine (16:1) -> H+ + palmitoleate + sn-glycero-3-phosphoserine | cytoplasm | - | PLB2 or PLB3 | -
PS phospholipase B (1-18:0, 2-16:1), cell envelope | H2O + phosphatidyl-L-serine (1-18:0, 2-16:1) -> H+ + palmitoleate + 1-acylglycerophosphoserine (18:0) | cytoplasm | - | PLB2 or PLB3 | -
LPS phospholipase B (18:0), cell envelope | H2O + 1-acylglycerophosphoserine (18:0) -> H+ + stearate + sn-glycero-3-phosphoserine | cytoplasm | - | PLB2 or PLB3 | -
PS phospholipase B (1-18:1, 2-16:1), cell envelope | H2O + phosphatidyl-L-serine (1-18:1, 2-16:1) -> H+ + palmitoleate + 1-acylglycerophosphoserine (18:1) | cytoplasm | - | PLB2 or PLB3 | -
LPS phospholipase B (18:1), cell envelope | H2O + 1-acylglycerophosphoserine (18:1) -> H+ + oleate + sn-glycero-3-phosphoserine | cytoplasm | - | PLB2 or PLB3 | -
PS phospholipase B (1-16:0, 2-18:1), cell envelope | H2O + phosphatidyl-L-serine (1-16:0, 2-18:1) -> H+ + oleate + 1-acylglycerophosphoserine (16:0) | cytoplasm | - | PLB2 or PLB3 | -
PS phospholipase B (1-16:1, 2-18:1), cell envelope | H2O + phosphatidyl-L-serine (1-16:1, 2-18:1) -> H+ + oleate + 1-acylglycerophosphoserine (16:1) | cytoplasm | - | PLB2 or PLB3 | -
PS phospholipase B (1-18:0, 2-18:1), cell envelope | H2O + phosphatidyl-L-serine (1-18:0, 2-18:1) -> H+ + oleate + 1-acylglycerophosphoserine (18:0) | cytoplasm | - | PLB2 or PLB3 | -
PS phospholipase B (1-18:1, 2-18:1), cell envelope | H2O + phosphatidyl-L-serine (1-18:1, 2-18:1) -> H+ + oleate + 1-acylglycerophosphoserine (18:1) | cytoplasm | - | PLB2 or PLB3 | -
PI phospholipase B (1-16:0, 2-16:1), cell envelope | 1-phosphatidyl-1D-myo-inositol (1-16:0, 2-16:1) + H2O -> H+ + palmitoleate + 1-acylglycerophosphoinositol (16:0) | cytoplasm | - | PLB3 | -
LPI phospholipase B (16:0), cell envelope | H2O + 1-acylglycerophosphoinositol (16:0) -> 2 H+ + palmitate + 1-(sn-glycero-3-phospho)-1D-myo-inositol | cytoplasm | - | PLB3 | -
PI phospholipase B (1-16:1, 2-16:1), cell envelope | 1-phosphatidyl-1D-myo-inositol (1-16:1, 2-16:1) + H2O -> H+ + palmitoleate + 1-acylglycerophosphoinositol (16:1) | cytoplasm | - | PLB3 | -
LPI phospholipase B (16:1), cell envelope | H2O + 1-acylglycerophosphoinositol (16:1) -> 2 H+ + palmitoleate + 1-(sn-glycero-3-phospho)-1D-myo-inositol | cytoplasm | - | PLB3 | -
PI phospholipase B (1-18:0, 2-16:1), cell envelope | 1-phosphatidyl-1D-myo-inositol (1-18:0, 2-16:1) + H2O -> H+ + palmitoleate + 1-acylglycerophosphoinositol (18:0) | cytoplasm | - | PLB3 | -
LPI phospholipase B (18:0), cell envelope | H2O + 1-acylglycerophosphoinositol (18:0) -> 2 H+ + stearate + 1-(sn-glycero-3-phospho)-1D-myo-inositol | cytoplasm | - | PLB3 | -
PI phospholipase B (1-18:1, 2-16:1), cell envelope | 1-phosphatidyl-1D-myo-inositol (1-18:1, 2-16:1) + H2O -> H+ + palmitoleate + 1-acylglycerophosphoinositol (18:1) | cytoplasm | - | PLB3 | -
LPI phospholipase B (18:1), cell envelope | H2O + 1-acylglycerophosphoinositol (18:1) -> 2 H+ + oleate + 1-(sn-glycero-3-phospho)-1D-myo-inositol | cytoplasm | - | PLB3 | -
PI phospholipase B (1-16:0, 2-18:1), cell envelope | 1-phosphatidyl-1D-myo-inositol (1-16:0, 2-18:1) + H2O -> H+ + oleate + 1-acylglycerophosphoinositol (16:0) | cytoplasm | - | PLB3 | -
PI phospholipase B (1-16:1, 2-18:1), cell envelope | 1-phosphatidyl-1D-myo-inositol (1-16:1, 2-18:1) + H2O -> H+ + oleate + 1-acylglycerophosphoinositol (16:1) | cytoplasm | - | PLB3 | -
PI phospholipase B (1-18:0, 2-18:1), cell envelope | 1-phosphatidyl-1D-myo-inositol (1-18:0, 2-18:1) + H2O -> H+ + oleate + 1-acylglycerophosphoinositol (18:0) | cytoplasm | - | PLB3 | -
PI phospholipase B (1-18:1, 2-18:1), cell envelope | 1-phosphatidyl-1D-myo-inositol (1-18:1, 2-18:1) + H2O -> H+ + oleate + 1-acylglycerophosphoinositol (18:1) | cytoplasm | - | PLB3 | -
PC phospholipase D (1-16:0, 2-16:1), cell envelope | H+ + phosphatidylcholine (1-16:0, 2-16:1) + H2O -> choline + phosphatidate (1-16:0, 2-16:1) | cytoplasm | - | SPO14 | -
PC phospholipase D (1-16:1, 2-16:1), cell envelope | H+ + H2O + phosphatidylcholine (1-16:1, 2-16:1) -> choline + phosphatidate (1-16:1, 2-16:1) | cytoplasm | - | SPO14 | -
PC phospholipase D (1-18:0, 2-16:1), cell envelope | H+ + H2O + phosphatidylcholine (1-18:0, 2-16:1) -> choline + phosphatidate (1-18:0, 2-16:1) | cytoplasm | - | SPO14 | -
PC phospholipase D (1-18:1, 2-16:1), cell envelope | H+ + H2O + phosphatidylcholine (1-18:1, 2-16:1) -> choline + phosphatidate (1-18:1, 2-16:1) | cytoplasm | - | SPO14 | -
PC phospholipase D (1-16:0, 2-18:1), cell envelope | H+ + H2O + phosphatidylcholine (1-16:0, 2-18:1) -> choline + phosphatidate (1-16:0, 2-18:1) | cytoplasm | - | SPO14 | -
PC phospholipase D (1-16:1, 2-18:1), cell envelope | H+ + H2O + phosphatidylcholine (1-16:1, 2-18:1) -> choline + phosphatidate (1-16:1, 2-18:1) | cytoplasm | - | SPO14 | -
PC phospholipase D (1-18:0, 2-18:1), cell envelope | H+ + H2O + phosphatidylcholine (1-18:0, 2-18:1) -> choline + phosphatidate (1-18:0, 2-18:1) | cytoplasm | - | SPO14 | -
PC phospholipase D (1-18:1, 2-18:1), cell envelope | H+ + H2O + phosphatidylcholine (1-18:1, 2-18:1) -> choline + phosphatidate (1-18:1, 2-18:1) | cytoplasm | - | SPO14 | -
CTP:phosphatidate cytidyltransferase | CTP + H+ + phosphatidate <-> diphosphate + CDP-diacylglycerol | cytoplasm | - | TAM41 | -
Putative esterase YMR210W (EC 3.1.1.-) | H2O + 1-oleoyl-sn-glycerol -> glycerol + H+ + oleate | cytoplasm | - | MGL2 | -
glycerol-3-phosphate dehydrogenase (fad) | FAD + glycerol 3-phosphate + H+ -> dihydroxyacetone phosphate + FADH2 | cytoplasm | - | GUT2 | -
glycerol-3-phosphate dehydrogenase (NAD) | dihydroxyacetone phosphate + H+ + NADH -> glycerol 3-phosphate + NAD | cytoplasm | - | GPD2 | -
phosphatidylglycerolphosphate synthase (1-16:0, 2-16:1), mitochondrial membrane | CDP-diacylglycerol (1-16:0, 2-16:1) + glycerol 3-phosphate -> CMP + 3-(3-sn-phosphatidyl)-sn-glycerol 1-phosphate (1-16:0, 2-16:1) | cytoplasm | - | PGS1 | -
PGP phosphatase (1-16:0, 2-16:1), mitochondrial membrane | 3-(3-sn-phosphatidyl)-sn-glycerol 1-phosphate (1-16:0, 2-16:1) + H2O -> 2 H+ + phosphatidylglycerol (1-16:0, 2-16:1) + phosphate | cytoplasm | - | GEP4 | -
CL synthase (1-16:0, 2-16:1, 3-16:0, 4-16:1), mitochondrial membrane | CDP-diacylglycerol (1-16:0, 2-16:1) + phosphatidylglycerol (1-16:0, 2-16:1) -> 2 H+ + CMP + cardiolipin (1-16:0, 2-16:1, 3-16:0, 4-16:1) | cytoplasm | - | CRD1 | -
CL (1-16:0, 2-16:1, 3-16:0, 4-16:1) phospholipase (3-position), mitochondrial membrane | H2O + cardiolipin (1-16:0, 2-16:1, 3-16:0, 4-16:1) -> H+ + palmitate + monolysocardiolipin (1-16:0, 2-16:1, 4-16:1) | cytoplasm | - | CLD1 | -
phosphatidylglycerolphosphate synthase (1-18:0, 2-16:1), mitochondrial membrane | CDP-diacylglycerol (1-18:0, 2-16:1) + glycerol 3-phosphate -> CMP + 3-(3-sn-phosphatidyl)-sn-glycerol 1-phosphate (1-18:0, 2-16:1) | cytoplasm | - | PGS1 | -
PGP phosphatase (1-18:0, 2-16:1), mitochondrial membrane | 3-(3-sn-phosphatidyl)-sn-glycerol 1-phosphate (1-18:0, 2-16:1) + H2O -> 2 H+ + phosphate + phosphatidylglycerol (1-18:0, 2-16:1) | cytoplasm | - | GEP4 | -
PG phospholipase C (1-18:0, 2-16:1), mitochondrial membrane | H2O + phosphatidylglycerol (1-18:0, 2-16:1) -> 2 H+ + glycerol 3-phosphate + diglyceride (1-18:0, 2-16:1) | cytoplasm | - | PGC1 | -
phosphatidylglycerolphosphate synthase (1-16:0, 2-18:1), mitochondrial membrane | CDP-diacylglycerol (1-16:0, 2-18:1) + glycerol 3-phosphate -> CMP + 3-(3-sn-phosphatidyl)-sn-glycerol 1-phosphate (1-16:0, 2-18:1) | cytoplasm | - | PGS1 | -
PGP phosphatase (1-16:0, 2-18:1), mitochondrial membrane | 3-(3-sn-phosphatidyl)-sn-glycerol 1-phosphate (1-16:0, 2-18:1) + H2O -> 2 H+ + phosphate + phosphatidylglycerol (1-16:0, 2-18:1) | cytoplasm | - | GEP4 | -
CL synthase (1-16:1, 2-18:1, 3-16:0, 4-18:1), mitochondrial membrane | CDP-diacylglycerol (1-16:1, 2-18:1) + phosphatidylglycerol (1-16:0, 2-18:1) -> 2 H+ + CMP + cardiolipin (1-16:1, 2-18:1, 3-16:0, 4-18:1) | cytoplasm | - | CRD1 | -
phosphatidylglycerolphosphate synthase (1-16:1, 2-18:1), mitochondrial membrane | CDP-diacylglycerol (1-16:1, 2-18:1) + glycerol 3-phosphate -> CMP + 3-(3-sn-phosphatidyl)-sn-glycerol 1-phosphate (1-16:1, 2-18:1) | cytoplasm | - | PGS1 | -
PGP phosphatase (1-16:1, 2-18:1), mitochondrial membrane | 3-(3-sn-phosphatidyl)-sn-glycerol 1-phosphate (1-16:1, 2-18:1) + H2O -> 2 H+ + phosphate + phosphatidylglycerol (1-16:1, 2-18:1) | cytoplasm | - | GEP4 | -
PG phospholipase C (1-16:1, 2-18:1), mitochondrial membrane | H2O + phosphatidylglycerol (1-16:1, 2-18:1) -> 2 H+ + glycerol 3-phosphate + diglyceride (1-16:1, 2-18:1) | cytoplasm | - | PGC1 | -
MLCL (1-18:0, 2-16:1, 4-16:1):PC (1-16:1, 2-16:1) acyltransferase, mitochondrial membrane | monolysocardiolipin (1-18:0, 2-16:1, 4-16:1) + phosphatidylcholine (1-16:1, 2-16:1) <-> cardiolipin (1-18:0, 2-16:1, 3-16:1, 4-16:1) + 1-acylglycerophosphocholine (16:1) | cytoplasm | - | TAZ1 | -
lysoPC acyltransferase (1-16:1, 2-16:1), mitochondrial membrane | 1-acylglycerophosphocholine (16:1) + palmitoleoyl-CoA(4-) -> phosphatidylcholine (1-16:1, 2-16:1) + CoA | cytoplasm | - | - | -
lysoPC acyltransferase (1-16:1, 2-18:1), mitochondrial membrane | 1-acylglycerophosphocholine (16:1) + oleoyl-CoA -> phosphatidylcholine (1-16:1, 2-18:1) + CoA | cytoplasm | - | - | -

Subsystem: Glycerophospholipid metabolism